. (ModelSEED/MicrobiomeNotebooks): Alanine, aspartate and glutamate metabolism
Organism: Bifidobacterium pseudocatenulatum DSM 20438 = JCM 1200 = LMG 10505
12 reactions and 20 genes.
The model file names no subsystems; reactions are grouped by the subsystem or pathway that their identifiers have in BiGG, VMH, KEGG or MetaCyc, so a group may be only a fragment of its pathway.

1. Carbon-dioxide:ammonia ligase (ADP-forming,carbamate-phosphorylating), EC 6.3.4.16, 6.3.4.16-
   H2O + 2 ATP + CO2 + NH3 => 2 ADP + Phosphate + 3 H+ + Carbamoylphosphate  (cytosol)
   Genes: HGADJN_04160

2. L-Alanine:2-oxoglutarate aminotransferase, EC 2.6.1.2
   2-Oxoglutarate + L-Alanine <=> Pyruvate + L-Glutamate  (cytosol)
   Genes: HGADJN_04870 or HGADJN_05550

3. L-glutamine:D-fructose-6-phosphate isomerase (deaminating), EC 2.6.1.16
   L-Glutamine + D-fructose-6-phosphate <=> L-Glutamate + D-Glucosamine phosphate  (cytosol)
   Genes: HGADJN_02610

4. L-Glutamate:ammonia ligase (ADP-forming), EC 6.3.1.2
   ATP + NH3 + L-Glutamate => ADP + Phosphate + L-Glutamine + H+  (cytosol)
   Genes: HGADJN_05480 or HGADJN_06670

5. L-Glutamine amidohydrolase, EC 3.5.1.2, 3.5.1.38, 6.3.5.4
   H2O + L-Glutamine => NH3 + L-Glutamate  (cytosol)
   Genes: HGADJN_03050 and HGADJN_05760 and HGADJN_03045

6. L-Glutamate:NADP+ oxidoreductase (deaminating), EC 1.4.1.3, 1.4.1.4
   H2O + NADP + L-Glutamate <=> NADPH + NH3 + 2-Oxoglutarate + H+  (cytosol)
   Genes: HGADJN_00040 or HGADJN_04410 or HGADJN_04405 or HGADJN_07820

7. L-Aspartate:2-oxoglutarate aminotransferase, EC 2.6.1.1
   2-Oxoglutarate + L-Aspartate <=> L-Glutamate + Oxaloacetate  (cytosol)
   Genes: HGADJN_01025 or HGADJN_01285 or HGADJN_02840 or HGADJN_04870 or HGADJN_06975 or HGADJN_01025

8. L-Glutamate:NADP+ oxidoreductase (transaminating), EC 1.4.1.13
   NADP + 2 L-Glutamate <=> NADPH + 2-Oxoglutarate + L-Glutamine + H+  (cytosol)
   Genes: HGADJN_04410 and (HGADJN_04405 or HGADJN_07820)

9. 2-(Nomega-L-arginino)succinate arginine-lyase (fumarate-forming), EC 4.3.2.1
   L-Argininosuccinate <=> L-Arginine + Fumarate  (cytosol)
   Genes: HGADJN_05390

10. L-Citrulline:L-aspartate ligase (AMP-forming), EC 6.3.4.5
   ATP + L-Aspartate + Citrulline => PPi + AMP + 2 H+ + L-Argininosuccinate  (cytosol)
   Genes: HGADJN_05395

11. L-Asparagine amidohydrolase, EC 3.5.1.1, 3.5.1.38
   H2O + L-Asparagine => NH3 + L-Aspartate  (cytosol)
   Genes: HGADJN_00245

12. L-Aspartate:ammonia ligase (AMP-forming), EC 6.3.1.1, 6.3.5.4
   ATP + NH3 + L-Aspartate => PPi + AMP + 2 H+ + L-Asparagine  (cytosol)

Genes: HGADJN_04870, HGADJN_05550, HGADJN_05390, HGADJN_02610, HGADJN_05480, HGADJN_06670, HGADJN_04160, HGADJN_03050, HGADJN_05760, HGADJN_03045, HGADJN_00040, HGADJN_04410, HGADJN_04405, HGADJN_07820, HGADJN_01025, HGADJN_01285, HGADJN_02840, HGADJN_06975, HGADJN_05395, HGADJN_00245